1262966.0 (lanl/friendlyNets): Vitamin B6 metabolism
Organism: Candidatus Apopatosoma intestinale
3 reactions and 1 gene.
The model file names no subsystems; reactions are grouped by the subsystem or pathway that their identifiers have in BiGG, VMH, KEGG or MetaCyc, so a group may be only a fragment of its pathway.

1. ATP:pyridoxal 5'-phosphotransferase (rxn00124_c0), EC 2.7.1.35
   Pyridoxal + ATP → Pyridoxal phosphate + ADP + H+  (cytosol)
   Genes: CCZ20217.1

2. ATP:pyridoxine 5'-phosphotransferase (rxn01396_c0), EC 2.7.1.-, 2.7.1.35
   Pyridoxol + ATP → Pyridoxine phosphate + ADP + H+  (cytosol)
   Genes: CCZ20217.1

3. ATP:pyridoxal 5'-phosphotransferase (rxn01807_c0), EC 2.7.1.35
   PM + ATP → Pyridoxamine phosphate + ADP + H+  (cytosol)
   Genes: CCZ20217.1